1596.253 (emmamglass/ProbioticsAndWomensHealth): Porphyrin and chlorophyll metabolism
Organism: Lactobacillus gasseri
11 reactions and 11 genes.
The model file names no subsystems; reactions are grouped by the subsystem or pathway that their identifiers have in BiGG, VMH, KEGG or MetaCyc, so a group may be only a fragment of its pathway.
Identifiers like pth:PTH_0951 are KEGG genes, often of other species, which seem to stand in for this genome's matching genes.

reaction | equation | compartment | EC | gene rule | PMID
S-Adenosyl-L-Methionine:Cobalt-Precorrin-5B (C1)-Methyltransferase | S-Adenosyl-L-methionine + Cobalt-precorrin 5B ⇌ S-Adenosyl-homocysteine + Cobalt-precorrin 6 + H+ | cytosol | 2.1.1.195 | pth:PTH_0951 or fpa:FPR_29210 | -
S-Adenosyl-L-methionine:precorrin-3B C17-methyltransferase | Precorrin 3B + S-Adenosyl-L-methionine ⇌ Precorrin 4 + S-Adenosyl-homocysteine + 2 H+ | cytosol | 2.1.1.131 | fgo:C4N16_00305 | -
precorrin-3B C17-methyltransferase | Cobalt-precorrin 3 + S-Adenosyl-L-methionine ⇌ Cobalt-precorrin 4 + S-Adenosyl-homocysteine + H+ | cytosol | 2.1.1.131 | fgo:C4N16_00305 | -
CobT | Dimethylbenzimidazole + Nicotinate ribonucleotide ⇌ H+ + Niacin + alpha-Ribazole 5'-phosphate | cytosol | 2.4.2.21 | bpl:BURPS1106A_1037 | -
alpha-ribazole 5-phosphate phosphatase | alpha-Ribazole 5'-phosphate + H2O → alpha-Ribazole + Phosphate | cytosol | 3.1.3.73 | hpk:Hprae_1538 or ccl:Clocl_2882 or thep:DYI95_010310 | -
ATP:cobinamide Cobeta-adenosyltransferase | Cobinamide + ATP ⇌ Triphosphate + Adenosyl cobinamide | cytosol | 2.5.1.17 | lga:LGAS_1506 | -
ATP:cob(I)yrinic acid-a,c-diamide Cobeta-adenosyltransferase | Cob(I)yrinate diamide + ATP ⇌ Adenosyl cobyrinate diamide + Triphosphate | cytosol | 2.5.1.17 | lga:LGAS_1506 | -
Atp:Cob(I)Alamin Co-Beta-Adenosyltransferase | Cbl + ATP ⇌ Calomide + Triphosphate | cytosol | 2.5.1.17 | lga:LGAS_1506 | -
adenosylcobyric acid synthase (glutamine-hydrolysing) | 4 H2O + 4 ATP + 4 L-Glutamine + Adenosyl cobyrinate diamide ⇌ Adenosylcobyric acid + 4 ADP + 4 Phosphate + 4 L-Glutamate + 4 H+ | cytosol | 6.3.5.10 | abut:Ami103574_09180 | -
Anaerobic Cobalt Chelatase | Co2+ + Sirohydrochlorin ⇌ Cobalt-precorrin 2 + 2 H+ | cytosol | 4.99.1.3 | kal:KALB_1452 | -
Ferroxidase, Iron Ii:Oxygen Oxidoreductase | 4 Fe2+ + O2 + 4 H+ ⇌ 4 fe3 + 2 H2O | cytosol | 1.16.3.1 | psh:Psest_0735 | -

Genes: pth:PTH_0951, fpa:FPR_29210, hpk:Hprae_1538, ccl:Clocl_2882, thep:DYI95_010310, fgo:C4N16_00305, bpl:BURPS1106A_1037, lga:LGAS_1506, kal:KALB_1452, abut:Ami103574_09180, psh:Psest_0735